One subsystem of v4.1.2 (Halion1/dFBA-Y.lipo), a genome-scale metabolic model of Yarrowia lipolytica: 16 reactions and 35 genes.

1. O-acetylhomoserine (thiol)-lyase, EC 2.5.1.47, 2.5.1.49
   methanethiol + O-acetyl-L-homoserine => acetate + H+ + L-methionine  (cytoplasm)
   Genes: YALI0D25168g
   Evidence: PMID 15042590
   Note: Reaction included due to orthology and bidirectional BLAST with S. cerevisiae gene, added by getModelFromHomology

2. sulfate adenylyltransferase, EC 2.7.7.4
   ATP + H+ + sulphate => 5'-adenylyl sulfate + diphosphate  (cytoplasm)
   Genes: YALI0B08184g
   Evidence: PMID 197388
   Note: Reaction included due to orthology and bidirectional BLAST with S. cerevisiae gene, added by getModelFromHomology

3. adenylyl-sulfate kinase, EC 2.7.1.25
   5'-adenylyl sulfate + ATP => 3'-phospho-5'-adenylyl sulfate + ADP + H+  (cytoplasm)
   Genes: YALI0E00418g
   Evidence: PMID 1654509
   Note: Reaction included due to orthology with S. cerevisiae gene, added by getModelFromHomology

4. phosphoadenylyl-sulfate reductase (thioredoxin), EC 1.8.4.8
   3'-phospho-5'-adenylyl sulfate + TRX1 => adenosine 3',5'-bismonophosphate + 2 H+ + sulphite + TRX1 disulphide  (cytoplasm)
   Genes: YALI0E31647g and YALI0B08140g
   Evidence: PMID 2203779
   Note: Reaction included due to orthology and bidirectional BLAST with S. cerevisiae gene, added by getModelFromHomology, manual curated grRules

5. 3',5'-bisphosphate nucleotidase, EC 3.1.3.7
   adenosine 3',5'-bismonophosphate + H2O => AMP + phosphate  (cytoplasm)
   Genes: YALI0F27665g
   Evidence: PMID 7809627
   Note: Reaction included due to orthology and bidirectional BLAST with S. cerevisiae gene, added by getModelFromHomology

6. sulfite reductase (NADPH2), EC 1.8.1.2
   5 H+ + 3 NADPH + sulphite => 3 H2O + hydrogen sulfide + 3 NADP(+)  (cytoplasm)
   Genes: YALI0E16368g and YALI0D11176g
   Note: Reaction included due to bidirectional BLAST with S. cerevisiae gene, added by getModelFromHomology

7. cysteine synthase, EC 2.5.1.47, 2.5.1.49
   hydrogen sulfide + O-acetyl-L-serine => acetate + H+ + L-cysteine  (cytoplasm)
   Genes: YALI0D25168g
   Evidence: PMID 21623372, 7765825
   Note: Reaction included due to orthology and bidirectional BLAST with S. cerevisiae gene, added by getModelFromHomology

8. cystathionine gamma-synthase, EC 2.5.1.48
   L-cysteine + O-acetyl-L-homoserine => acetate + H+ + L-cystathionine  (cytoplasm)
   Genes: YALI0D17402g
   Evidence: PMID 10821189
   Note: Reaction included due to orthology and bidirectional BLAST with S. cerevisiae gene, added by getModelFromHomology

9. O-acetylhomoserine (thiol)-lyase, EC 2.5.1.47, 2.5.1.49
   hydrogen sulfide + O-acetyl-L-homoserine => acetate + H+ + L-homocysteine  (cytoplasm)
   Genes: YALI0D25168g
   Evidence: PMID 15042590
   Note: Reaction included due to orthology and bidirectional BLAST with S. cerevisiae gene, added by getModelFromHomology

10. 3'-Phospho-5'-adenylyl sulfate 3'-phosphohydrolase, EC 3.1.3.7
   3'-phospho-5'-adenylyl sulfate + H2O => 5'-adenylyl sulfate + phosphate  (cytoplasm)
   Genes: YALI0F27665g
   Note: Reaction included from KEGG

11. (R)-lactate:ferricytochrome-c 2-oxidoreductase, EC 1.1.2.4, 1.1.99.-
   (R)-lactate [cytoplasm] + 2 ferricytochrome c [mitochondrion] => 2 ferrocytochrome c [mitochondrion] + pyruvate [cytoplasm]
   Genes: (YALI0C06446g and YALI0D09273g) or (YALI0E03212g and YALI0D09273g)
   Note: Reaction included due to orthology and bidirectional BLAST with S. cerevisiae gene, added by getModelFromHomology, manual curated grRules

12. ferrocytochrome-c:hydrogen-peroxide oxidoreductase, EC 1.11.1.5
   2 ferrocytochrome c + hydrogen peroxide => 2 ferricytochrome c + 2 H2O  (mitochondrion)
   Genes: YALI0D09273g and YALI0F20504g
   Note: Reaction included due to orthology and bidirectional BLAST with S. cerevisiae gene, added by getModelFromHomology, manual curated grRules

13. (R)-lactate:ferricytochrome-c 2-oxidoreductase, EC 1.1.2.4, 1.1.99.-
   (R)-lactate + 2 ferricytochrome c => 2 ferrocytochrome c + pyruvate  (mitochondrion)
   Genes: (YALI0C06446g and YALI0D09273g) or (YALI0E03212g and YALI0D09273g)
   Note: Reaction included due to orthology and bidirectional BLAST with S. cerevisiae gene, added by getModelFromHomology, manual curated grRules

14. ferrocytochrome-c:oxygen oxidoreductase, EC 1.9.3.1
   ferrocytochrome c [mitochondrion] + 1.266 H+ [mitochondrion] + 0.25 oxygen [mitochondrion] => ferricytochrome c [mitochondrion] + 0.633 H+ [cytoplasm] + 0.5 H2O [mitochondrion]
   Genes: YALI0D18568g and NP_075438 and NP_075434 and YALI0F04114g and YALI0E19723g and YALI0F03201g and YALI0E10144g and YALI0E16709g and YALI0F04103g and YALI0E12628g and YALI0D09273g and YALI0F03567g
   Evidence: PMID 21964735
   Note: Reaction included due to orthology and bidirectional BLAST with S. cerevisiae gene, added by getModelFromHomology, manual curated grRules

15. (S)-lactate:ferricytochrome-c 2-oxidoreductase, EC 1.1.2.3
   (S)-lactate [cytoplasm] + 2 ferricytochrome c [mitochondrion] => 2 ferrocytochrome c [mitochondrion] + pyruvate [cytoplasm]
   Genes: YALI0E21307g and YALI0D09273g
   Note: Reaction included due to orthology and bidirectional BLAST with S. cerevisiae gene, added by getModelFromHomology, manual curated grRules

16. ubiquinol:ferricytochrome c reductase, EC 1.10.2.2
   2 ferricytochrome c [mitochondrion] + 1.266 H+ [mitochondrion] + ubiquinol-6 [mitochondrion] => 2 ferrocytochrome c [mitochondrion] + 2.532 H+ [cytoplasm] + ubiquinone-6 [mitochondrion]
   Genes: NP_075443 and YALI0A14806g and YALI0E34037g and YALI0A02915g and YALI0F24673g and YALI0B01540g and YALI0C12210g and YALI0F01771g and YALI0A17468g and YALI0F08613g and YALI0D09273g
   Note: Reaction included due to orthology and bidirectional BLAST with S. cerevisiae gene, added by getModelFromHomology, manual curated grRules

Subsystem: Sulfur metabolism